One subsystem of 91892.16 (emmamglass/PATHGENN), a genome-scale metabolic model of Legionella pneumophila subsp. fraseri: 7 reactions and 9 genes.
The model file names no subsystems; reactions are grouped by the subsystem or pathway that their identifiers have in BiGG, VMH, KEGG or MetaCyc, so a group may be only a fragment of its pathway.
The model names genes by KEGG entries, such as lpn:lpg1748. These are probably homologs, not this organism's own genes.

reaction | equation | compartment | EC | gene rule | PMID
Myo-Inositol-1(Or 4)-Monophosphatase | Inositol 3-phosphate + H2O => Phosphate + L-Inositol | cytosol | 3.1.3.25 | lpn:lpg1748 | -
myo-Inositol:NAD+ 2-oxidoreductase | NAD + L-Inositol <=> 2-Inosose + NADH + H+ | cytosol | 1.1.1.18 | lpo:LPO_1688 | -
Hexokinase | ATP + D-Glucose <=> ADP + H+ + D-glucose-6-phosphate | cytosol | 2.7.1.1, 2.7.1.2 | lph:LPV_0520 | -
Dttp:Alpha-D-Glucose-1-Phosphate Thymidylyltransferase | Glucose-1-phosphate + TTP <=> PPi + dTDPglucose | cytosol | 2.7.7.24 | lph:LPV_0886 or xyl:ET495_09035 | -
Dtdp-Glucose 4,6-Dehydratase | dTDPglucose => dTDP-4-oxo-6-deoxy-D-glucose + H2O | cytosol | 4.2.1.46 | lpn:lpg0758 or aii:E4K63_02220 | -
dTDP-4-dehydro-6-deoxy-D-glucose 3,5-epimerase | dTDP-4-oxo-6-deoxy-D-glucose <=> dTDP-4-oxo-L-rhamnose | cytosol | 5.1.3.13 | lpn:lpg0756 | -
Dtdp-4-Dehydrorhamnose Reductase | dTDP-4-oxo-L-rhamnose + NADPH + H+ <=> dTDP-rhamnose + NADP | cytosol | 1.1.1.133 | lpn:lpg0757 | -

Genes: lpn:lpg1748, lph:LPV_0520, lpn:lpg0758, aii:E4K63_02220, lpn:lpg0757, lph:LPV_0886, xyl:ET495_09035, lpn:lpg0756, lpo:LPO_1688

Subsystem: Streptomycin biosynthesis